Citric Acid Cycle in an organism or community that the file does not name
Subsystem of iEco1288_CFTO73 (laurashub/BMI206IndividualProject), a genome-scale metabolic model of an organism or community that the file does not name. It holds 13 reactions and 24 genes.

- 2-Demethylmenaquinol 8 + Fumarate → 2-Demethylmenaquinone 8 + Succinate in the cytosol. fumarate reductase (EC 1.3.99.1), encoded by c5239 and c5240 and c5241 and c5242.
- ATP + Coenzyme A + Succinate ⇌ ADP + Phosphate + Succinyl-CoA in the cytosol. succinyl-CoA synthetase (ADP-forming) (EC 6.2.1.5), encoded by c0805 and c0806.
- Fumarate + H2O ⇌ L-Malate in the cytosol. fumarase (EC 4.2.1.2), encoded by (c2004) or (c5127) or (c2003).
- L-Malate + Nicotinamide adenine dinucleotide ⇌ H+ + Nicotinamide adenine dinucleotide - reduced + Oxaloacetate in the cytosol. malate dehydrogenase (EC 1.1.1.37), encoded by c3991.
- Acetyl-CoA + H2O + Oxaloacetate → Citrate + Coenzyme A + H+ in the cytosol. citrate synthase, encoded by c0796.
- Citrate ⇌ cis-Aconitate + H2O in the cytosol. aconitase (half-reaction A, Citrate hydro-lyase) (EC 4.2.1.3), encoded by (c1745) or (c0147).
- cis-Aconitate + H2O ⇌ Isocitrate in the cytosol. aconitase (half-reaction B, Isocitrate hydro-lyase) (EC 4.2.1.3), encoded by (c0147) or (c1745).
- Isocitrate + Nicotinamide adenine dinucleotide phosphate ⇌ 2-Oxoglutarate + CO2 + Nicotinamide adenine dinucleotide phosphate - reduced in the cytosol. isocitrate dehydrogenase (NADP) (EC 1.1.1.42), encoded by c1517.
- 2-Oxoglutarate + Coenzyme A + Nicotinamide adenine dinucleotide → CO2 + Nicotinamide adenine dinucleotide - reduced + Succinyl-CoA in the cytosol. 2-Oxogluterate dehydrogenase, encoded by (c0145 and c0803 and c0804) or (c0145 and c5032 and c5034).
- Citrate → Acetate + Oxaloacetate in the cytosol. Citrate lyase (EC 4.1.3.6), encoded by c0702 and c0704 and c0706 and c5685.
- L-Malate + Ubiquinone-8 → Oxaloacetate + Ubiquinol-8 in the cytosol. Malate dehydrogenase (ubiquinone 8 as acceptor) (EC 1.1.99.16), encoded by c2751.
- L-Malate + Menaquinone 8 → Menaquinol 8 + Oxaloacetate in the cytosol. Malate dehydrogenase (menaquinone 8 as acceptor) (EC 1.1.99.16), encoded by c2751.
- Fumarate + Menaquinol 8 → Menaquinone 8 + Succinate in the cytosol. fumarate reductase (EC 1.3.99.1), encoded by c5239 and c5240 and c5241 and c5242.

Genes: c1745, c0147, c0145, c0803, c0804, c5032, c5034, c0702, c0704, c0706, c5685, c0796, c5239, c5240, c5241, c5242, c2004, c5127, c2003, c1517, c3991, c2751, c0805, c0806